One subsystem of SRR9274838.asm1 (Gibbons-Lab/2021_microbiome_course_data), a genome-scale metabolic model of an organism or community that the file does not name: 7 reactions and 1 gene.
The model file names no subsystems; reactions are grouped by the subsystem or pathway that their identifiers have in BiGG, VMH, KEGG or MetaCyc, so a group may be only a fragment of its pathway.

1. Hydrolysis of galactomannan
   Galactomannan(n=4 repeat units mannose, alpha-1,4 man) + 3 H2O → D-Galactose + 3 D-Mannose  (cytosol)
   Genes: k141_233_22

2. Hydrolysis of galactomannan
   Galactomannan(n=6 repeat units mannose, alpha-1,4 man) + 5 H2O → 2 D-Galactose + 4 D-Mannose  (cytosol)
   Genes: k141_233_22

3. Hydrolysis of glucomannan
   Glucomannan (n=4 repeat units, glc beta-1,4 man) + 3 H2O → D-Glucose + 3 D-Mannose  (cytosol)
   Genes: k141_233_22

4. Hydrolysis of glucomannan
   Glucomannan (n=6 repeat units, glc beta-1,4 man) + 5 H2O → 2 D-Glucose + 4 D-Mannose  (cytosol)
   Genes: k141_233_22

5. Mannase
   H2O + Mannotetraose → D-Mannose + Mannotriose (beta-1,4)  (cytosol)
   Genes: k141_233_22

6. Mannase
   H2O + Mannotriose (beta-1,4) → D-Mannose + Mannobiose (beta-1,4)  (cytosol)
   Genes: k141_233_22

7. Mannase
   H2O + Mannobiose (beta-1,4) → 2 D-Mannose  (cytosol)
   Genes: k141_233_22

Subsystem: Mannan Metabolism